Cardiolipin Biosynthesis CL(16:1(9Z)/18:1(11Z)/16:1(9Z)/18:2(9Z,12Z)) (SMP0077837, PW078853)

Organism: Bos taurus
Category: Metabolic

Description
Cardiolipin (CL) is an important component of the inner mitochondrial membrane where it constitutes about 20% of the total lipid composition. It is essential for the optimal function of numerous enzymes that are involved in mitochondrial energy metabolism. (Wikipedia) Cardiolipin biosynthesis occurs mainly in the mitochondria, but there also exists an alternative synthesis route for CDP-diacylglycerol that takes place in the endoplasmic reticulum. This second route may supplement this pathway. All membrane-localized enzymes are coloured dark green in the image. First, dihydroxyacetone phosphate (or glycerone phosphate) from glycolysis is used by the cytosolic enzyme glycerol-3-phosphate dehydrogenase [NAD(+)] to synthesize sn-glycerol 3-phosphate. Second, the mitochondrial outer membrane enzyme glycerol-3-phosphate acyltransferase esterifies an acyl-group to the sn-1 position of sn-glycerol 3-phosphate to form 1-acyl-sn-glycerol 3-phosphate (lysophosphatidic acid or LPA). Third, the enzyme 1-acyl-sn-glycerol-3-phosphate acyltransferase converts LPA into phosphatidic acid (PA or 1,2-diacyl-sn-glycerol 3-phosphate) by esterifying an acyl-group to the sn-2 position of the glycerol backbone. PA is then transferred to the inner mitochondrial membrane to continue cardiolipin synthesis. Fourth, magnesium-dependent phosphatidate cytidylyltransferase catalyzes the conversion of PA into CDP-diacylglycerol. Fifth, CDP-diacylglycerol--glycerol-3-phosphate 3-phosphatidyltransferase synthesizes phosphatidylglycerophosphate (PGP). Sixth, phosphatidylglycerophosphatase and protein-tyrosine phosphatase dephosphorylates PGP to form phosphatidylglycerol (PG). Last, cardiolipin synthase catalyzes the synthesis of cardiolipin by transferring a phosphatidyl group from a second CDP-diacylglycerol to PG. It requires a divalent metal cation cofactor.

Reactions and transport
1. NADH + Dihydroxyacetone phosphate + Hydrogen Ion => NAD + Glycerol 3-phosphate; catalyst: Glycerol-3-phosphate dehydrogenase [NAD(+)], cytoplasmic (GPD1)
2. Palmitoleyl-CoA + Glycerol 3-phosphate => Coenzyme A + LPA(16:1(9Z)/0:0); catalyst: Dihydroxyacetone phosphate acyltransferase (GNPAT)
3. LPA(16:1(9Z)/0:0) + cis-Vaccenoyl-CoA => Coenzyme A + PA(16:1(9Z)/18:1(11Z)); catalyst: 1-acyl-sn-glycerol-3-phosphate acyltransferase delta (AGPAT4)
4. Transport: PA(16:1(9Z)/18:1(11Z)) [Mitochondrial Outer Membrane] => PA(16:1(9Z)/18:1(11Z)) [Mitochondrial Inner Membrane]
5. PA(16:1(9Z)/18:1(11Z)) + Cytidine triphosphate => CDP-DG(16:1(9Z)/18:1(11Z)) + Pyrophosphate; catalyst: Phosphatidate cytidylyltransferase 2 (CDS2); EC 2.7.7.41
6. CDP-DG(16:1(9Z)/18:1(11Z)) + Glycerol 3-phosphate => Cytidine monophosphate + PGP(16:1(9Z)/18:1(11Z)); catalyst: CDP-diacylglycerol--glycerol-3-phosphate 3-phosphatidyltransferase, mitochondrial (PGS1); EC 2.7.8.5
7. Water + PGP(16:1(9Z)/18:1(11Z)) => PG(16:1(9Z)/18:1(11Z)) + Phosphate; catalyst: Protein tyrosine phosphatase, mitochondrial 1 (PTPMT1)
8. PG(16:1(9Z)/18:1(11Z)) + CDP-DG(16:1(9Z)/18:2(9Z,12Z)) => CL(16:1(9Z)/18:1(11Z)/16:1(9Z)/18:2(9Z,12Z)) + Cytidine monophosphate; catalyst: CRLS1 protein (CRLS1)

Linked pathways
Glycolysis via Dihydroxyacetone phosphate

Proteins
Glycerol-3-phosphate dehydrogenase [NAD(+)], cytoplasmic (GPD1, Q5EA88); Phosphatidate cytidylyltransferase 2 (CDS2, A0JNC1); Dihydroxyacetone phosphate acyltransferase (GNPAT, A4IF87); CDP-diacylglycerol--glycerol-3-phosphate 3-phosphatidyltransferase, mitochondrial (PGS1, Q2KJ28); CRLS1 protein (CRLS1, A5PJS7); Protein tyrosine phosphatase, mitochondrial 1 (PTPMT1, Q2NKZ7); 1-acyl-sn-glycerol-3-phosphate acyltransferase delta (AGPAT4, Q5E9R2)

Metabolites
CDP-DG(16:1(9Z)/18:1(11Z)); CDP-DG(16:1(9Z)/18:2(9Z,12Z)); CL(16:1(9Z)/18:1(11Z)/16:1(9Z)/18:2(9Z,12Z)); Coenzyme A; Cytidine monophosphate; Cytidine triphosphate; Dihydroxyacetone phosphate; Glycerol 3-phosphate; Hydrogen Ion; LPA(16:1(9Z)/0:0); NAD; NADH; PA(16:1(9Z)/18:1(11Z)); PG(16:1(9Z)/18:1(11Z)); PGP(16:1(9Z)/18:1(11Z)); Palmitoleyl-CoA; Phosphate; Pyrophosphate; Water; cis-Vaccenoyl-CoA